Pathway: Exopolysaccharide biosynthesis - Escherichia coli O55:H7 CB9615 (EPEC)
KEGG pathway eok00543
Organism: Escherichia coli O55:H7 CB9615 (EPEC) (Prokaryotes > Bacteria > Enterobacteria > Escherichia)
Genes are placed on KEGG's reference pathway by orthology. The organism may not use every step.
Class: Metabolism > Glycan biosynthesis and metabolism

[Genes]
- wcaJ (G2583_2570): Predicted UDP-glucose lipid carrier transferase WcaJ [K03606; EC 2.7.8.31]
- wcaI (G2583_2573): Predicted glycosyl transferase WcaI [K03208]
- wcaF (G2583_2577): Predicted acyl transferase WcaF [K03818; EC 2.3.1.-]
- wcaE (G2583_2578): Predicted glycosyl transferase WcaE [K13683; EC 2.4.-.-]
- wcaC (G2583_2580): Predicted glycosyl transferase WcaC [K13684; EC 2.4.-.-]
- wcaB (G2583_2581): Predicted acyl transferase WcaB [K03819; EC 2.3.1.-]
- wcaA (G2583_2582): Predicted glycosyl transferase WcaA [K25875]
- wcaL (G2583_2567): Predicted glycosyl transferase WcaL [K16703; EC 2.4.-.-]
- wcaK (G2583_2568): Predicted pyruvyl transferase WcaK [K16710]
- rfe (G2583_4578): Undecaprenyl-phosphate alpha-N-acetylglucosaminyl 1-phosphate transferase [K02851; EC 2.7.8.33, 2.7.8.35]
- rffM (G2583_4589): Probable UDP-N-acetyl-D-mannosaminuronic acid transferase [K02852; EC 2.4.1.180]
- rffT (G2583_4587): TDP-Fuc4NAc:lipid II Fuc4Nac transferase [K12582; EC 2.4.1.325]
- pgaC (G2583_1257): Biofilm PGA synthesis N-glycosyltransferase pgaC [K11936; EC 2.4.1.-]
- pgaD (G2583_1256): Biofilm PGA synthesis protein pgaD [K11937]
- cysE (G2583_4346): Serine acetyltransferase [K00640; EC 2.3.1.30]
- G2583_pO550082: hypothetical protein [K00640; EC 2.3.1.30]
